modelSCE_BGL (edkerk/pcSecYeastSpecies): Reactions with no subsystem (part 88 of 132)
Organism: Saccharomyces cerevisiae S288C
21256 reactions and 874 genes.

17585. YOR306C_M9_ER demanosylation_s_ERAD3A_sec_Mns1p_complex (YOR306C_ERAD3A_sec_Mns1p_complex)
   3 H2O + YOR306C_M9_misf_G1 => 3 D-mannose + YOR306C_M9_misf_G2  (endoplasmic reticulum)

17586. YOR306C_M9_ERNG_FL_NG_Htm1p_Pdi1P complex ER demanosylation (YOR306C_ERAD4A_sec_Mnl1p_Pdi1p_complex)
   3 H2O + YOR306C_M9_misf_G2 => 3 D-mannose + YOR306C_M9_misf_G3  (endoplasmic reticulum)

17587. YOR306C M9 GPImisfoldII (YOR306C_ERAD5B)
   YOR306C_M9_misf_G3 => YOR306C_M9_misf_G4  (endoplasmic reticulum)

17588. YOR306C_M9_Survaliancecplx formation of misfoled protein_Yos9p_Hrd3p_Hrd1p_Usa1p_Der1p (YOR306C_ERADL_sec_Cue1p_Ubc6p_Ubc7p_Yos9p_Hrd1p_Hrd3p_Der1p_Usa1p_complex)
   YOR306C_M9_misf_G4 => YOR306C_M9_misf_G5  (endoplasmic reticulum)

17589. YOR306C M9 cycle accumulation (YOR306C_cycle_accumulation)
   YOR306C_M9_misf => YOR306C_M9_misf2  (endoplasmic reticulum)

17590. YOR306C M9 cycle accumulation sec acc kar2p complex (YOR306C_cycle_accumulation_sec_acc_Kar2p_complex)
   130 H2O + 130 ATP + YOR306C_M9_misf2 => 130 H+ + 130 phosphate + 130 ADP + YOR306C_M9_misfolding_acc  (endoplasmic reticulum)

17591. YOR311C_Post_translation_PSTA_sec_RAC_complex
   YOR311C_peptide => YOR311C_translocate_1  (cytoplasm)

17592. YOR311C_Post_translation_PSTA_sec_Ssa1_Ydj1_Snl1_complex
   H2O + ATP + YOR311C_translocate_1 => H+ + phosphate + ADP + YOR311C_translocate_2  (cytoplasm)

17593. YOR311C_Post_translation_PSTA_sec_SEC61SEC63C_complex
   YOR311C_translocate_2 => YOR311C_translocate_3  (cytoplasm)

17594. YOR311C_ERNG_NG_OSTC_complex ER N-glycosylation (YOR311C_ERNG_NG_sec_OSTC_complex)
   3 Glucose(3)Mannose(9)GlucoseNAc(2)-PP-dolichol + YOR311C => 3 dolichyl phosphate + YOR311C_G3M9  (endoplasmic reticulum)

17595. YOR311C_ERNG_FLI_NG_Cwh41p_complex ER Glycan trimming I (YOR311C_ERNG_FLI_NG_sec_Cwh41p_complex)
   3 H2O + YOR311C_G3M9 => 3 D-glucose + YOR311C_G2M9  (endoplasmic reticulum)

17596. YOR311C_ERNG_FLII_NG_Rot2p_complex ER Glycan trimming II (YOR311C_ERNG_FLII_NG_sec_Rot2p_complex)
   3 H2O + YOR311C_G2M9 => 3 D-glucose + YOR311C_G1M9  (endoplasmic reticulum)

17597. YOR311C_ERNG_FLIII_NG_Rot2p_complex ER Glycan trimming III (YOR311C_ERNG_FLIII_NG_sec_Rot2p_complex)
   3 H2O + YOR311C_G1M9 => 3 D-glucose + YOR311C_M9  (endoplasmic reticulum)

17598. YOR311C_ERNG_FLIV_NG_Mns1p_complex ER demanosylation I (YOR311C_ERNG_FLIV_NG_sec_Mns1p_complex)
   3 H2O + YOR311C_M9 => 3 D-mannose + YOR311C_M8  (endoplasmic reticulum)

17599. YOR311C_M8_COPII_TransM_ERGL1B_sec_Sec12p_Sar1p_Sec23p_Sec24p_Bet1p_Bos1p_complex Pre budding complex forming for soluble proteins (YOR311C_COPII_TransM_ERGL1B_sec_Sec12p_Sar1p_Sec23p_Sec24p_Bet1p_Bos1p_complex)
   H2O + GTP + YOR311C_M8 => H+ + phosphate + GDP + YOR311C_M8_COP_coated  (endoplasmic reticulum)

17600. YOR311C M9 ERAD misfold sec Kar2p complex (YOR311C_misfold_ERAD_sec_Kar2p_complex)
   7 H2O + 7 ATP + YOR311C_M9 => 7 H+ + 7 phosphate + 7 ADP + YOR311C_M9_misf  (endoplasmic reticulum)

17601. YOR311C M9 ERAD2B (YOR311C_ERAD2B)
   YOR311C_M9_misf => YOR311C_M9_misf_G1  (endoplasmic reticulum)

17602. YOR311C_M9_ER demanosylation_s_ERAD3A_sec_Mns1p_complex (YOR311C_ERAD3A_sec_Mns1p_complex)
   3 H2O + YOR311C_M9_misf_G1 => 3 D-mannose + YOR311C_M9_misf_G2  (endoplasmic reticulum)

17603. YOR311C_M9_ERNG_FL_NG_Htm1p_Pdi1P complex ER demanosylation (YOR311C_ERAD4A_sec_Mnl1p_Pdi1p_complex)
   3 H2O + YOR311C_M9_misf_G2 => 3 D-mannose + YOR311C_M9_misf_G3  (endoplasmic reticulum)

17604. YOR311C M9 GPImisfoldII (YOR311C_ERAD5B)
   YOR311C_M9_misf_G3 => YOR311C_M9_misf_G4  (endoplasmic reticulum)

17605. YOR311C M9 sec Cue1p Ubc6p Ubc7p Hrd1p Hrd3p Der1p complex (YOR311C_ERADM_sec_Cue1p_Ubc6p_Ubc7p_Hrd1p_Hrd3p_Der1p_complex)
   YOR311C_M9_misf_G4 => YOR311C_M9_misf_G5  (endoplasmic reticulum)

17606. YOR311C M9 ERADM2 sec Cue1p Ubc6p Ubc7p Doa10p complex (YOR311C_ERADM2_sec_Cue1p_Ubc6p_Ubc7p_Doa10p_complex)
   YOR311C_M9_misf_G4 => YOR311C_M9_misf_G5  (endoplasmic reticulum)

17607. YOR311C M9 cycle accumulation (YOR311C_cycle_accumulation)
   YOR311C_M9_misf => YOR311C_M9_misf2  (endoplasmic reticulum)

17608. YOR311C M9 cycle accumulation sec acc kar2p complex (YOR311C_cycle_accumulation_sec_acc_Kar2p_complex)
   70 H2O + 70 ATP + YOR311C_M9_misf2 => 70 H+ + 70 phosphate + 70 ADP + YOR311C_M9_misfolding_acc  (endoplasmic reticulum)

17609. YOR317W folding into c (YOR317W_folding_c)
   YOR317W_peptide => YOR317W_folding  (cytoplasm)

17610. YOR317W Misfolding (YOR317W_misfold_c)
   YOR317W_folding => YOR317W_misfolding  (cytoplasm)

17611. YOR317W Misfolding (YOR317W_degradation_misfolding_c)
   YOR317W_misfolding => YOR317W_subunit  (cytoplasm)

17612. r_YOR317W_subunit_degradation
   910 H2O + 910 ATP + YOR317W_subunit => 910 H+ + 910 phosphate + 43 L-glutamate + 14 L-methionine + 43 L-alanine + 24 L-glutamine + 910 ADP + 38 L-aspartate + 55 L-glycine + 20 L-arginine + 37 L-asparagine + 43 L-serine + 13 L-cysteine + 16 L-histidine + 47 L-isoleucine + 25 L-proline + 43 L-threonine + 10 L-tryptophan + 27 L-tyrosine + 63 L-leucine + 62 L-lysine + 24 L-phenylalanine + 54 L-valine  (cytoplasm)

17613. YOR321W_Post_translation_PSTA_sec_RAC_complex
   YOR321W_peptide => YOR321W_translocate_1  (cytoplasm)

17614. YOR321W_Post_translation_PSTA_sec_Ssa1_Ydj1_Snl1_complex
   H2O + ATP + YOR321W_translocate_1 => H+ + phosphate + ADP + YOR321W_translocate_2  (cytoplasm)

17615. YOR321W_Post_translation_PSTA_sec_SEC61SEC63C_complex
   YOR321W_translocate_2 => YOR321W_translocate_3  (cytoplasm)

17616. YOR321W_ERNG_NG_OSTC_complex ER N-glycosylation (YOR321W_ERNG_NG_sec_OSTC_complex)
   3 Glucose(3)Mannose(9)GlucoseNAc(2)-PP-dolichol + YOR321W => 3 dolichyl phosphate + YOR321W_G3M9  (endoplasmic reticulum)

17617. YOR321W_ERNG_FLI_NG_Cwh41p_complex ER Glycan trimming I (YOR321W_ERNG_FLI_NG_sec_Cwh41p_complex)
   3 H2O + YOR321W_G3M9 => 3 D-glucose + YOR321W_G2M9  (endoplasmic reticulum)

17618. YOR321W_ERNG_FLII_NG_Rot2p_complex ER Glycan trimming II (YOR321W_ERNG_FLII_NG_sec_Rot2p_complex)
   3 H2O + YOR321W_G2M9 => 3 D-glucose + YOR321W_G1M9  (endoplasmic reticulum)

17619. YOR321W_ERNG_FLIII_NG_Rot2p_complex ER Glycan trimming III (YOR321W_ERNG_FLIII_NG_sec_Rot2p_complex)
   3 H2O + YOR321W_G1M9 => 3 D-glucose + YOR321W_M9  (endoplasmic reticulum)

17620. YOR321W_ERNG_FLIV_NG_Mns1p_complex ER demanosylation I (YOR321W_ERNG_FLIV_NG_sec_Mns1p_complex)
   3 H2O + YOR321W_M9 => 3 D-mannose + YOR321W_M8  (endoplasmic reticulum)

17621. YOR321W_M8_COPII_TransM_ERGL1B_sec_Sec12p_Sar1p_Sec23p_Sec24p_Bet1p_Bos1p_complex Pre budding complex forming for soluble proteins (YOR321W_COPII_TransM_ERGL1B_sec_Sec12p_Sar1p_Sec23p_Sec24p_Bet1p_Bos1p_complex)
   H2O + GTP + YOR321W_M8 => H+ + phosphate + GDP + YOR321W_M8_COP_coated  (endoplasmic reticulum)

17622. YOR321W M9 ERAD misfold sec Kar2p complex (YOR321W_misfold_ERAD_sec_Kar2p_complex)
   19 H2O + 19 ATP + YOR321W_M9 => 19 H+ + 19 phosphate + 19 ADP + YOR321W_M9_misf  (endoplasmic reticulum)

17623. YOR321W M9 ERAD2B (YOR321W_ERAD2B)
   YOR321W_M9_misf => YOR321W_M9_misf_G1  (endoplasmic reticulum)

17624. YOR321W_M9_ER demanosylation_s_ERAD3A_sec_Mns1p_complex (YOR321W_ERAD3A_sec_Mns1p_complex)
   3 H2O + YOR321W_M9_misf_G1 => 3 D-mannose + YOR321W_M9_misf_G2  (endoplasmic reticulum)

17625. YOR321W_M9_ERNG_FL_NG_Htm1p_Pdi1P complex ER demanosylation (YOR321W_ERAD4A_sec_Mnl1p_Pdi1p_complex)
   3 H2O + YOR321W_M9_misf_G2 => 3 D-mannose + YOR321W_M9_misf_G3  (endoplasmic reticulum)

17626. YOR321W M9 GPImisfoldII (YOR321W_ERAD5B)
   YOR321W_M9_misf_G3 => YOR321W_M9_misf_G4  (endoplasmic reticulum)

17627. YOR321W M9 sec Cue1p Ubc6p Ubc7p Hrd1p Hrd3p Der1p complex (YOR321W_ERADM_sec_Cue1p_Ubc6p_Ubc7p_Hrd1p_Hrd3p_Der1p_complex)
   YOR321W_M9_misf_G4 => YOR321W_M9_misf_G5  (endoplasmic reticulum)

17628. YOR321W M9 ERADM2 sec Cue1p Ubc6p Ubc7p Doa10p complex (YOR321W_ERADM2_sec_Cue1p_Ubc6p_Ubc7p_Doa10p_complex)
   YOR321W_M9_misf_G4 => YOR321W_M9_misf_G5  (endoplasmic reticulum)

17629. YOR321W M9 cycle accumulation (YOR321W_cycle_accumulation)
   YOR321W_M9_misf => YOR321W_M9_misf2  (endoplasmic reticulum)

17630. YOR321W M9 cycle accumulation sec acc kar2p complex (YOR321W_cycle_accumulation_sec_acc_Kar2p_complex)
   190 H2O + 190 ATP + YOR321W_M9_misf2 => 190 H+ + 190 phosphate + 190 ADP + YOR321W_M9_misfolding_acc  (endoplasmic reticulum)

17631. YOR332W_Post_translation_PSTA_sec_RAC_complex
   YOR332W_peptide => YOR332W_translocate_1  (cytoplasm)

17632. YOR332W_Post_translation_PSTA_sec_Ssa1_Ydj1_Snl1_complex
   H2O + ATP + YOR332W_translocate_1 => H+ + phosphate + ADP + YOR332W_translocate_2  (cytoplasm)

17633. YOR332W_Post_translation_PSTA_sec_SEC61SEC63C_complex
   YOR332W_translocate_2 => YOR332W_translocate_3  (cytoplasm)

17634. YOR335C folding into c (YOR335C_folding_c)
   YOR335C_peptide => YOR335C_folding  (cytoplasm)

17635. YOR335C Misfolding (YOR335C_misfold_c)
   YOR335C_folding => YOR335C_misfolding  (cytoplasm)

17636. YOR335C Misfolding (YOR335C_degradation_misfolding_c)
   YOR335C_misfolding => YOR335C_subunit  (cytoplasm)

17637. r_YOR335C_subunit_degradation
   1245 H2O + 1245 ATP + YOR335C_subunit => 1245 H+ + 1245 phosphate + 78 L-glutamate + 11 L-methionine + 68 L-alanine + 26 L-glutamine + 1245 ADP + 73 L-aspartate + 76 L-glycine + 35 L-arginine + 50 L-asparagine + 50 L-serine + 7 L-cysteine + 16 L-histidine + 56 L-isoleucine + 38 L-proline + 48 L-threonine + 8 L-tryptophan + 35 L-tyrosine + 79 L-leucine + 91 L-lysine + 53 L-phenylalanine + 61 L-valine  (cytoplasm)

17638. YOR347C folding into c (YOR347C_folding_c)
   YOR347C_peptide => YOR347C_folding  (cytoplasm)

17639. YOR347C Misfolding (YOR347C_misfold_c)
   YOR347C_folding => YOR347C_misfolding  (cytoplasm)

17640. YOR347C Misfolding (YOR347C_degradation_misfolding_c)
   YOR347C_misfolding => YOR347C_subunit  (cytoplasm)

17641. r_YOR347C_subunit_degradation
   657 H2O + 657 ATP + YOR347C_subunit => 657 H+ + 657 phosphate + 23 L-glutamate + 12 L-methionine + 45 L-alanine + 19 L-glutamine + 657 ADP + 34 L-aspartate + 37 L-glycine + 29 L-arginine + 24 L-asparagine + 31 L-serine + 5 L-cysteine + 11 L-histidine + 45 L-isoleucine + 22 L-proline + 35 L-threonine + L-tryptophan + 11 L-tyrosine + 45 L-leucine + 25 L-lysine + 17 L-phenylalanine + 36 L-valine  (cytoplasm)

17642. YOR348C_Post_translation_PSTA_sec_RAC_complex
   YOR348C_peptide => YOR348C_translocate_1  (cytoplasm)

17643. YOR348C_Post_translation_PSTA_sec_Ssa1_Ydj1_Snl1_complex
   H2O + ATP + YOR348C_translocate_1 => H+ + phosphate + ADP + YOR348C_translocate_2  (cytoplasm)

17644. YOR348C_Post_translation_PSTA_sec_SEC61SEC63C_complex
   YOR348C_translocate_2 => YOR348C_translocate_3  (cytoplasm)

17645. YOR348C_ERNG_NG_OSTC_complex ER N-glycosylation (YOR348C_ERNG_NG_sec_OSTC_complex)
   2 Glucose(3)Mannose(9)GlucoseNAc(2)-PP-dolichol + YOR348C => 2 dolichyl phosphate + YOR348C_G3M9  (endoplasmic reticulum)

17646. YOR348C_ERNG_FLI_NG_Cwh41p_complex ER Glycan trimming I (YOR348C_ERNG_FLI_NG_sec_Cwh41p_complex)
   2 H2O + YOR348C_G3M9 => 2 D-glucose + YOR348C_G2M9  (endoplasmic reticulum)

17647. YOR348C_ERNG_FLII_NG_Rot2p_complex ER Glycan trimming II (YOR348C_ERNG_FLII_NG_sec_Rot2p_complex)
   2 H2O + YOR348C_G2M9 => 2 D-glucose + YOR348C_G1M9  (endoplasmic reticulum)

17648. YOR348C_ERNG_FLIII_NG_Rot2p_complex ER Glycan trimming III (YOR348C_ERNG_FLIII_NG_sec_Rot2p_complex)
   2 H2O + YOR348C_G1M9 => 2 D-glucose + YOR348C_M9  (endoplasmic reticulum)

17649. YOR348C_ERNG_FLIV_NG_Mns1p_complex ER demanosylation I (YOR348C_ERNG_FLIV_NG_sec_Mns1p_complex)
   2 H2O + YOR348C_M9 => 2 D-mannose + YOR348C_M8  (endoplasmic reticulum)

17650. YOR348C_M8_COPII_TransM_ERGL1B_sec_Sec12p_Sar1p_Sec23p_Sec24p_Bet1p_Bos1p_complex Pre budding complex forming for soluble proteins (YOR348C_COPII_TransM_ERGL1B_sec_Sec12p_Sar1p_Sec23p_Sec24p_Bet1p_Bos1p_complex)
   H2O + GTP + YOR348C_M8 => H+ + phosphate + GDP + YOR348C_M8_COP_coated  (endoplasmic reticulum)

17651. YOR348C M9 ERAD misfold sec Kar2p complex (YOR348C_misfold_ERAD_sec_Kar2p_complex)
   16 H2O + 16 ATP + YOR348C_M9 => 16 H+ + 16 phosphate + 16 ADP + YOR348C_M9_misf  (endoplasmic reticulum)

17652. YOR348C M9 ERAD2B (YOR348C_ERAD2B)
   YOR348C_M9_misf => YOR348C_M9_misf_G1  (endoplasmic reticulum)

17653. YOR348C_M9_ER demanosylation_s_ERAD3A_sec_Mns1p_complex (YOR348C_ERAD3A_sec_Mns1p_complex)
   2 H2O + YOR348C_M9_misf_G1 => 2 D-mannose + YOR348C_M9_misf_G2  (endoplasmic reticulum)

17654. YOR348C_M9_ERNG_FL_NG_Htm1p_Pdi1P complex ER demanosylation (YOR348C_ERAD4A_sec_Mnl1p_Pdi1p_complex)
   2 H2O + YOR348C_M9_misf_G2 => 2 D-mannose + YOR348C_M9_misf_G3  (endoplasmic reticulum)

17655. YOR348C M9 GPImisfoldII (YOR348C_ERAD5B)
   YOR348C_M9_misf_G3 => YOR348C_M9_misf_G4  (endoplasmic reticulum)

17656. YOR348C_M9_Survaliancecplx formation of misfoled protein_Yos9p_Hrd3p_Hrd1p_Usa1p_Der1p (YOR348C_ERADL_sec_Cue1p_Ubc6p_Ubc7p_Yos9p_Hrd1p_Hrd3p_Der1p_Usa1p_complex)
   YOR348C_M9_misf_G4 => YOR348C_M9_misf_G5  (endoplasmic reticulum)

17657. YOR348C M9 cycle accumulation (YOR348C_cycle_accumulation)
   YOR348C_M9_misf => YOR348C_M9_misf2  (endoplasmic reticulum)

17658. YOR348C M9 cycle accumulation sec acc kar2p complex (YOR348C_cycle_accumulation_sec_acc_Kar2p_complex)
   160 H2O + 160 ATP + YOR348C_M9_misf2 => 160 H+ + 160 phosphate + 160 ADP + YOR348C_M9_misfolding_acc  (endoplasmic reticulum)

17659. YOR360C folding into c (YOR360C_folding_c)
   YOR360C_peptide => YOR360C_folding  (cytoplasm)

17660. YOR360C Misfolding (YOR360C_misfold_c)
   YOR360C_folding => YOR360C_misfolding  (cytoplasm)

17661. YOR360C Misfolding (YOR360C_degradation_misfolding_c)
   YOR360C_misfolding => YOR360C_subunit  (cytoplasm)

17662. r_YOR360C_subunit_degradation
   683 H2O + 683 ATP + YOR360C_subunit => 683 H+ + 683 phosphate + 31 L-glutamate + 11 L-methionine + 25 L-alanine + 25 L-glutamine + 683 ADP + 32 L-aspartate + 13 L-glycine + 20 L-arginine + 37 L-asparagine + 41 L-serine + 11 L-cysteine + 25 L-histidine + 42 L-isoleucine + 18 L-proline + 25 L-threonine + 8 L-tryptophan + 13 L-tyrosine + 61 L-leucine + 32 L-lysine + 31 L-phenylalanine + 26 L-valine  (cytoplasm)

17663. YOR377W_Post_translation_PSTA_sec_RAC_complex
   YOR377W_peptide => YOR377W_translocate_1  (cytoplasm)

17664. YOR377W_Post_translation_PSTA_sec_Ssa1_Ydj1_Snl1_complex
   H2O + ATP + YOR377W_translocate_1 => H+ + phosphate + ADP + YOR377W_translocate_2  (cytoplasm)

17665. YOR377W_Post_translation_PSTA_sec_SEC61SEC63C_complex
   YOR377W_translocate_2 => YOR377W_translocate_3  (cytoplasm)

17666. YOR381W signal peptide recognition (YOR381W_co_translation_TC_sec_SRPC_complex)
   YOR381W_peptide => YOR381W_translocate_1  (cytoplasm)

17667. YOR381W signal peptide recognition (YOR381W_co_translation_TC_sec_SRC_complex)
   YOR381W_translocate_1 => YOR381W_translocate_2  (cytoplasm)

17668. Biding of YOR381W-SRPC-SRC to the translocator SEC61C SRCPC and SRC dissociation (YOR381W_co_translation_TC_sec_SEC61C_complex)
   2 H2O + 2 GTP + YOR381W_translocate_2 => H+ + 2 phosphate + 2 GDP + YOR381W_translocate_3  (cytoplasm)

17669. Biding of YOR381W-SRPC-SRC to the translocator SEC61C alternative SRCPC and SRC dissociation (YOR381W_co_translation_TC_sec_SSH1C_complex)
   2 H2O + 2 GTP + YOR381W_translocate_2 => H+ + 2 phosphate + 2 GDP + YOR381W_translocate_3  (cytoplasm)

17670. YOR381W_ERNG_NG_OSTC_complex ER N-glycosylation (YOR381W_ERNG_NG_sec_OSTC_complex)
   4 Glucose(3)Mannose(9)GlucoseNAc(2)-PP-dolichol + YOR381W => 4 dolichyl phosphate + YOR381W_G3M9  (endoplasmic reticulum)

17671. YOR381W_ERNG_FLI_NG_Cwh41p_complex ER Glycan trimming I (YOR381W_ERNG_FLI_NG_sec_Cwh41p_complex)
   4 H2O + YOR381W_G3M9 => 4 D-glucose + YOR381W_G2M9  (endoplasmic reticulum)

17672. YOR381W_ERNG_FLII_NG_Rot2p_complex ER Glycan trimming II (YOR381W_ERNG_FLII_NG_sec_Rot2p_complex)
   4 H2O + YOR381W_G2M9 => 4 D-glucose + YOR381W_G1M9  (endoplasmic reticulum)

17673. YOR381W_ERNG_FLIII_NG_Rot2p_complex ER Glycan trimming III (YOR381W_ERNG_FLIII_NG_sec_Rot2p_complex)
   4 H2O + YOR381W_G1M9 => 4 D-glucose + YOR381W_M9  (endoplasmic reticulum)

17674. YOR381W_ERNG_FLIV_NG_Mns1p_complex ER demanosylation I (YOR381W_ERNG_FLIV_NG_sec_Mns1p_complex)
   4 H2O + YOR381W_M9 => 4 D-mannose + YOR381W_M8  (endoplasmic reticulum)

17675. YOR381W_M8_COPII_TransM_ERGL1B_sec_Sec12p_Sar1p_Sec23p_Sec24p_Bet1p_Bos1p_complex Pre budding complex forming for soluble proteins (YOR381W_COPII_TransM_ERGL1B_sec_Sec12p_Sar1p_Sec23p_Sec24p_Bet1p_Bos1p_complex)
   H2O + GTP + YOR381W_M8 => H+ + phosphate + GDP + YOR381W_M8_COP_coated  (endoplasmic reticulum)

17676. YOR381W M9 ERAD misfold sec Kar2p complex (YOR381W_misfold_ERAD_sec_Kar2p_complex)
   18 H2O + 18 ATP + YOR381W_M9 => 18 H+ + 18 phosphate + 18 ADP + YOR381W_M9_misf  (endoplasmic reticulum)

17677. YOR381W M9 ERAD2B (YOR381W_ERAD2B)
   YOR381W_M9_misf => YOR381W_M9_misf_G1  (endoplasmic reticulum)

17678. YOR381W_M9_ER demanosylation_s_ERAD3A_sec_Mns1p_complex (YOR381W_ERAD3A_sec_Mns1p_complex)
   4 H2O + YOR381W_M9_misf_G1 => 4 D-mannose + YOR381W_M9_misf_G2  (endoplasmic reticulum)

17679. YOR381W_M9_ERNG_FL_NG_Htm1p_Pdi1P complex ER demanosylation (YOR381W_ERAD4A_sec_Mnl1p_Pdi1p_complex)
   4 H2O + YOR381W_M9_misf_G2 => 4 D-mannose + YOR381W_M9_misf_G3  (endoplasmic reticulum)

17680. YOR381W M9 GPImisfoldII (YOR381W_ERAD5B)
   YOR381W_M9_misf_G3 => YOR381W_M9_misf_G4  (endoplasmic reticulum)

17681. YOR381W_M9_Survaliancecplx formation of misfoled protein_Yos9p_Hrd3p_Hrd1p_Usa1p_Der1p (YOR381W_ERADL_sec_Cue1p_Ubc6p_Ubc7p_Yos9p_Hrd1p_Hrd3p_Der1p_Usa1p_complex)
   YOR381W_M9_misf_G4 => YOR381W_M9_misf_G5  (endoplasmic reticulum)

17682. YOR381W M9 cycle accumulation (YOR381W_cycle_accumulation)
   YOR381W_M9_misf => YOR381W_M9_misf2  (endoplasmic reticulum)

17683. YOR381W M9 cycle accumulation sec acc kar2p complex (YOR381W_cycle_accumulation_sec_acc_Kar2p_complex)
   180 H2O + 180 ATP + YOR381W_M9_misf2 => 180 H+ + 180 phosphate + 180 ADP + YOR381W_M9_misfolding_acc  (endoplasmic reticulum)

17684. YOR384W signal peptide recognition (YOR384W_co_translation_TC_sec_SRPC_complex)
   YOR384W_peptide => YOR384W_translocate_1  (cytoplasm)

17685. YOR384W signal peptide recognition (YOR384W_co_translation_TC_sec_SRC_complex)
   YOR384W_translocate_1 => YOR384W_translocate_2  (cytoplasm)

17686. Biding of YOR384W-SRPC-SRC to the translocator SEC61C SRCPC and SRC dissociation (YOR384W_co_translation_TC_sec_SEC61C_complex)
   2 H2O + 2 GTP + YOR384W_translocate_2 => H+ + 2 phosphate + 2 GDP + YOR384W_translocate_3  (cytoplasm)

17687. Biding of YOR384W-SRPC-SRC to the translocator SEC61C alternative SRCPC and SRC dissociation (YOR384W_co_translation_TC_sec_SSH1C_complex)
   2 H2O + 2 GTP + YOR384W_translocate_2 => H+ + 2 phosphate + 2 GDP + YOR384W_translocate_3  (cytoplasm)

17688. YOR384W_ERNG_NG_OSTC_complex ER N-glycosylation (YOR384W_ERNG_NG_sec_OSTC_complex)
   Glucose(3)Mannose(9)GlucoseNAc(2)-PP-dolichol + YOR384W => dolichyl phosphate + YOR384W_G3M9  (endoplasmic reticulum)

17689. YOR384W_ERNG_FLI_NG_Cwh41p_complex ER Glycan trimming I (YOR384W_ERNG_FLI_NG_sec_Cwh41p_complex)
   H2O + YOR384W_G3M9 => D-glucose + YOR384W_G2M9  (endoplasmic reticulum)

17690. YOR384W_ERNG_FLII_NG_Rot2p_complex ER Glycan trimming II (YOR384W_ERNG_FLII_NG_sec_Rot2p_complex)
   H2O + YOR384W_G2M9 => D-glucose + YOR384W_G1M9  (endoplasmic reticulum)

17691. YOR384W_ERNG_FLIII_NG_Rot2p_complex ER Glycan trimming III (YOR384W_ERNG_FLIII_NG_sec_Rot2p_complex)
   H2O + YOR384W_G1M9 => D-glucose + YOR384W_M9  (endoplasmic reticulum)

17692. YOR384W_ERNG_FLIV_NG_Mns1p_complex ER demanosylation I (YOR384W_ERNG_FLIV_NG_sec_Mns1p_complex)
   H2O + YOR384W_M9 => D-mannose + YOR384W_M8  (endoplasmic reticulum)

17693. YOR384W_M8_COPII_TransM_ERGL1B_sec_Sec12p_Sar1p_Sec23p_Sec24p_Bet1p_Bos1p_complex Pre budding complex forming for soluble proteins (YOR384W_COPII_TransM_ERGL1B_sec_Sec12p_Sar1p_Sec23p_Sec24p_Bet1p_Bos1p_complex)
   H2O + GTP + YOR384W_M8 => H+ + phosphate + GDP + YOR384W_M8_COP_coated  (endoplasmic reticulum)

17694. YOR384W M9 ERAD misfold sec Kar2p complex (YOR384W_misfold_ERAD_sec_Kar2p_complex)
   17 H2O + 17 ATP + YOR384W_M9 => 17 H+ + 17 phosphate + 17 ADP + YOR384W_M9_misf  (endoplasmic reticulum)

17695. YOR384W M9 ERAD2B (YOR384W_ERAD2B)
   YOR384W_M9_misf => YOR384W_M9_misf_G1  (endoplasmic reticulum)

17696. YOR384W_M9_ER demanosylation_s_ERAD3A_sec_Mns1p_complex (YOR384W_ERAD3A_sec_Mns1p_complex)
   H2O + YOR384W_M9_misf_G1 => D-mannose + YOR384W_M9_misf_G2  (endoplasmic reticulum)

17697. YOR384W_M9_ERNG_FL_NG_Htm1p_Pdi1P complex ER demanosylation (YOR384W_ERAD4A_sec_Mnl1p_Pdi1p_complex)
   H2O + YOR384W_M9_misf_G2 => D-mannose + YOR384W_M9_misf_G3  (endoplasmic reticulum)

17698. YOR384W M9 GPImisfoldII (YOR384W_ERAD5B)
   YOR384W_M9_misf_G3 => YOR384W_M9_misf_G4  (endoplasmic reticulum)

17699. YOR384W_M9_Survaliancecplx formation of misfoled protein_Yos9p_Hrd3p_Hrd1p_Usa1p_Der1p (YOR384W_ERADL_sec_Cue1p_Ubc6p_Ubc7p_Yos9p_Hrd1p_Hrd3p_Der1p_Usa1p_complex)
   YOR384W_M9_misf_G4 => YOR384W_M9_misf_G5  (endoplasmic reticulum)

17700. YOR384W M9 cycle accumulation (YOR384W_cycle_accumulation)
   YOR384W_M9_misf => YOR384W_M9_misf2  (endoplasmic reticulum)

17701. YOR384W M9 cycle accumulation sec acc kar2p complex (YOR384W_cycle_accumulation_sec_acc_Kar2p_complex)
   170 H2O + 170 ATP + YOR384W_M9_misf2 => 170 H+ + 170 phosphate + 170 ADP + YOR384W_M9_misfolding_acc  (endoplasmic reticulum)

17702. YOR388C folding into c (YOR388C_folding_c)
   YOR388C_peptide => YOR388C_folding  (cytoplasm)

17703. YOR388C Misfolding (YOR388C_misfold_c)
   YOR388C_folding => YOR388C_misfolding  (cytoplasm)

17704. YOR388C Misfolding (YOR388C_degradation_misfolding_c)
   YOR388C_misfolding => YOR388C_subunit  (cytoplasm)

17705. r_YOR388C_subunit_degradation
   488 H2O + 488 ATP + YOR388C_subunit => 488 H+ + 488 phosphate + 28 L-glutamate + 7 L-methionine + 32 L-alanine + 13 L-glutamine + 488 ADP + 24 L-aspartate + 30 L-glycine + 18 L-arginine + 22 L-asparagine + 17 L-serine + 4 L-cysteine + 9 L-histidine + 25 L-isoleucine + 12 L-proline + 18 L-threonine + 3 L-tryptophan + 16 L-tyrosine + 29 L-leucine + 29 L-lysine + 8 L-phenylalanine + 33 L-valine  (cytoplasm)

17706. YOR391C folding into c (YOR391C_folding_c)
   YOR391C_peptide => YOR391C_folding  (cytoplasm)

17707. YOR391C Misfolding (YOR391C_misfold_c)
   YOR391C_folding => YOR391C_misfolding  (cytoplasm)

17708. YOR391C Misfolding (YOR391C_degradation_misfolding_c)
   YOR391C_misfolding => YOR391C_subunit  (cytoplasm)

17709. r_YOR391C_subunit_degradation
   308 H2O + 308 ATP + YOR391C_subunit => 308 H+ + 308 phosphate + 12 L-glutamate + 3 L-methionine + 23 L-alanine + L-glutamine + 308 ADP + 15 L-aspartate + 22 L-glycine + 8 L-arginine + 12 L-asparagine + 15 L-serine + L-cysteine + 6 L-histidine + 18 L-isoleucine + 9 L-proline + 16 L-threonine + 2 L-tryptophan + 10 L-tyrosine + 18 L-leucine + 19 L-lysine + 15 L-phenylalanine + 13 L-valine  (cytoplasm)

17710. YOR393W folding into c (YOR393W_folding_c)
   YOR393W_peptide => YOR393W_folding  (cytoplasm)

17711. YOR393W Misfolding (YOR393W_misfold_c)
   YOR393W_folding => YOR393W_misfolding  (cytoplasm)

17712. YOR393W Misfolding (YOR393W_degradation_misfolding_c)
   YOR393W_misfolding => YOR393W_subunit  (cytoplasm)

17713. r_YOR393W_subunit_degradation
   568 H2O + 568 ATP + YOR393W_subunit => 568 H+ + 568 phosphate + 32 L-glutamate + 9 L-methionine + 46 L-alanine + 11 L-glutamine + 568 ADP + 26 L-aspartate + 38 L-glycine + 17 L-arginine + 21 L-asparagine + 32 L-serine + 7 L-cysteine + 10 L-histidine + 33 L-isoleucine + 16 L-proline + 19 L-threonine + 5 L-tryptophan + 14 L-tyrosine + 37 L-leucine + 25 L-lysine + 12 L-phenylalanine + 28 L-valine  (cytoplasm)

17714. YPL023C folding into c (YPL023C_folding_c)
   YPL023C_peptide => YPL023C_folding  (cytoplasm)

17715. YPL023C Misfolding (YPL023C_misfold_c)
   YPL023C_folding => YPL023C_misfolding  (cytoplasm)

17716. YPL023C Misfolding (YPL023C_degradation_misfolding_c)
   YPL023C_misfolding => YPL023C_subunit  (cytoplasm)

17717. r_YPL023C_subunit_degradation
   854 H2O + 854 ATP + YPL023C_subunit => 854 H+ + 854 phosphate + 52 L-glutamate + 11 L-methionine + 46 L-alanine + 20 L-glutamine + 854 ADP + 42 L-aspartate + 43 L-glycine + 32 L-arginine + 24 L-asparagine + 54 L-serine + 6 L-cysteine + 17 L-histidine + 49 L-isoleucine + 33 L-proline + 36 L-threonine + 12 L-tryptophan + 22 L-tyrosine + 64 L-leucine + 37 L-lysine + 30 L-phenylalanine + 28 L-valine  (cytoplasm)

17718. YPL028W folding into c (YPL028W_folding_c)
   YPL028W_peptide => YPL028W_folding  (cytoplasm)

17719. YPL028W Misfolding (YPL028W_misfold_c)
   YPL028W_folding => YPL028W_misfolding  (cytoplasm)

17720. YPL028W Misfolding (YPL028W_degradation_misfolding_c)
   YPL028W_misfolding => YPL028W_subunit  (cytoplasm)

17721. r_YPL028W_subunit_degradation
   517 H2O + 517 ATP + YPL028W_subunit => 517 H+ + 517 phosphate + 22 L-glutamate + 6 L-methionine + 53 L-alanine + 16 L-glutamine + 517 ADP + 19 L-aspartate + 38 L-glycine + 11 L-arginine + 19 L-asparagine + 27 L-serine + 6 L-cysteine + 6 L-histidine + 25 L-isoleucine + 15 L-proline + 16 L-threonine + 3 L-tryptophan + 7 L-tyrosine + 29 L-leucine + 30 L-lysine + 12 L-phenylalanine + 39 L-valine  (cytoplasm)

17722. YPL036W_Post_translation_PSTA_sec_RAC_complex
   YPL036W_peptide => YPL036W_translocate_1  (cytoplasm)

17723. YPL036W_Post_translation_PSTA_sec_Ssa1_Ydj1_Snl1_complex
   H2O + ATP + YPL036W_translocate_1 => H+ + phosphate + ADP + YPL036W_translocate_2  (cytoplasm)

17724. YPL036W_Post_translation_PSTA_sec_SEC61SEC63C_complex
   YPL036W_translocate_2 => YPL036W_translocate_3  (cytoplasm)

17725. YPL053C signal peptide recognition (YPL053C_co_translation_TC_sec_SRPC_complex)
   YPL053C_peptide => YPL053C_translocate_1  (cytoplasm)

17726. YPL053C signal peptide recognition (YPL053C_co_translation_TC_sec_SRC_complex)
   YPL053C_translocate_1 => YPL053C_translocate_2  (cytoplasm)

17727. Biding of YPL053C-SRPC-SRC to the translocator SEC61C SRCPC and SRC dissociation (YPL053C_co_translation_TC_sec_SEC61C_complex)
   2 H2O + 2 GTP + YPL053C_translocate_2 => H+ + 2 phosphate + 2 GDP + YPL053C_translocate_3  (cytoplasm)

17728. Biding of YPL053C-SRPC-SRC to the translocator SEC61C alternative SRCPC and SRC dissociation (YPL053C_co_translation_TC_sec_SSH1C_complex)
   2 H2O + 2 GTP + YPL053C_translocate_2 => H+ + 2 phosphate + 2 GDP + YPL053C_translocate_3  (cytoplasm)

17729. YPL053C_ERNG_NG_OSTC_complex ER N-glycosylation (YPL053C_ERNG_NG_sec_OSTC_complex)
   2 Glucose(3)Mannose(9)GlucoseNAc(2)-PP-dolichol + YPL053C => 2 dolichyl phosphate + YPL053C_G3M9  (endoplasmic reticulum)

17730. YPL053C_ERNG_FLI_NG_Cwh41p_complex ER Glycan trimming I (YPL053C_ERNG_FLI_NG_sec_Cwh41p_complex)
   2 H2O + YPL053C_G3M9 => 2 D-glucose + YPL053C_G2M9  (endoplasmic reticulum)

17731. YPL053C_ERNG_FLII_NG_Rot2p_complex ER Glycan trimming II (YPL053C_ERNG_FLII_NG_sec_Rot2p_complex)
   2 H2O + YPL053C_G2M9 => 2 D-glucose + YPL053C_G1M9  (endoplasmic reticulum)

17732. YPL053C_ERNG_FLIII_NG_Rot2p_complex ER Glycan trimming III (YPL053C_ERNG_FLIII_NG_sec_Rot2p_complex)
   2 H2O + YPL053C_G1M9 => 2 D-glucose + YPL053C_M9  (endoplasmic reticulum)

17733. YPL053C_ERNG_FLIV_NG_Mns1p_complex ER demanosylation I (YPL053C_ERNG_FLIV_NG_sec_Mns1p_complex)
   2 H2O + YPL053C_M9 => 2 D-mannose + YPL053C_M8  (endoplasmic reticulum)

17734. YPL053C_M8_COPII_TransM_ERGL1B_sec_Sec12p_Sar1p_Sec23p_Sec24p_Bet1p_Bos1p_complex Pre budding complex forming for soluble proteins (YPL053C_COPII_TransM_ERGL1B_sec_Sec12p_Sar1p_Sec23p_Sec24p_Bet1p_Bos1p_complex)
   H2O + GTP + YPL053C_M8 => H+ + phosphate + GDP + YPL053C_M8_COP_coated  (endoplasmic reticulum)

17735. YPL053C M9 ERAD misfold sec Kar2p complex (YPL053C_misfold_ERAD_sec_Kar2p_complex)
   11 H2O + 11 ATP + YPL053C_M9 => 11 H+ + 11 phosphate + 11 ADP + YPL053C_M9_misf  (endoplasmic reticulum)

17736. YPL053C M9 ERAD2B (YPL053C_ERAD2B)
   YPL053C_M9_misf => YPL053C_M9_misf_G1  (endoplasmic reticulum)

17737. YPL053C_M9_ER demanosylation_s_ERAD3A_sec_Mns1p_complex (YPL053C_ERAD3A_sec_Mns1p_complex)
   2 H2O + YPL053C_M9_misf_G1 => 2 D-mannose + YPL053C_M9_misf_G2  (endoplasmic reticulum)

17738. YPL053C_M9_ERNG_FL_NG_Htm1p_Pdi1P complex ER demanosylation (YPL053C_ERAD4A_sec_Mnl1p_Pdi1p_complex)
   2 H2O + YPL053C_M9_misf_G2 => 2 D-mannose + YPL053C_M9_misf_G3  (endoplasmic reticulum)

17739. YPL053C M9 GPImisfoldII (YPL053C_ERAD5B)
   YPL053C_M9_misf_G3 => YPL053C_M9_misf_G4  (endoplasmic reticulum)

17740. YPL053C_M9_Survaliancecplx formation of misfoled protein_Yos9p_Hrd3p_Hrd1p_Usa1p_Der1p (YPL053C_ERADL_sec_Cue1p_Ubc6p_Ubc7p_Yos9p_Hrd1p_Hrd3p_Der1p_Usa1p_complex)
   YPL053C_M9_misf_G4 => YPL053C_M9_misf_G5  (endoplasmic reticulum)

17741. YPL053C M9 cycle accumulation (YPL053C_cycle_accumulation)
   YPL053C_M9_misf => YPL053C_M9_misf2  (endoplasmic reticulum)

17742. YPL053C M9 cycle accumulation sec acc kar2p complex (YPL053C_cycle_accumulation_sec_acc_Kar2p_complex)
   110 H2O + 110 ATP + YPL053C_M9_misf2 => 110 H+ + 110 phosphate + 110 ADP + YPL053C_M9_misfolding_acc  (endoplasmic reticulum)

17743. YPL057C signal peptide recognition (YPL057C_co_translation_TC_sec_SRPC_complex)
   YPL057C_peptide => YPL057C_translocate_1  (cytoplasm)

17744. YPL057C signal peptide recognition (YPL057C_co_translation_TC_sec_SRC_complex)
   YPL057C_translocate_1 => YPL057C_translocate_2  (cytoplasm)

17745. Biding of YPL057C-SRPC-SRC to the translocator SEC61C SRCPC and SRC dissociation (YPL057C_co_translation_TC_sec_SEC61C_complex)
   2 H2O + 2 GTP + YPL057C_translocate_2 => H+ + 2 phosphate + 2 GDP + YPL057C_translocate_3  (cytoplasm)

17746. Biding of YPL057C-SRPC-SRC to the translocator SEC61C alternative SRCPC and SRC dissociation (YPL057C_co_translation_TC_sec_SSH1C_complex)
   2 H2O + 2 GTP + YPL057C_translocate_2 => H+ + 2 phosphate + 2 GDP + YPL057C_translocate_3  (cytoplasm)

17747. YPL060W_Post_translation_PSTA_sec_RAC_complex
   YPL060W_peptide => YPL060W_translocate_1  (cytoplasm)

17748. YPL060W_Post_translation_PSTA_sec_Ssa1_Ydj1_Snl1_complex
   H2O + ATP + YPL060W_translocate_1 => H+ + phosphate + ADP + YPL060W_translocate_2  (cytoplasm)

17749. YPL060W_Post_translation_PSTA_sec_SEC61SEC63C_complex
   YPL060W_translocate_2 => YPL060W_translocate_3  (cytoplasm)

17750. YPL060W_ERNG_NG_OSTC_complex ER N-glycosylation (YPL060W_ERNG_NG_sec_OSTC_complex)
   Glucose(3)Mannose(9)GlucoseNAc(2)-PP-dolichol + YPL060W => dolichyl phosphate + YPL060W_G3M9  (endoplasmic reticulum)

17751. YPL060W_ERNG_FLI_NG_Cwh41p_complex ER Glycan trimming I (YPL060W_ERNG_FLI_NG_sec_Cwh41p_complex)
   H2O + YPL060W_G3M9 => D-glucose + YPL060W_G2M9  (endoplasmic reticulum)

17752. YPL060W_ERNG_FLII_NG_Rot2p_complex ER Glycan trimming II (YPL060W_ERNG_FLII_NG_sec_Rot2p_complex)
   H2O + YPL060W_G2M9 => D-glucose + YPL060W_G1M9  (endoplasmic reticulum)

17753. YPL060W_ERNG_FLIII_NG_Rot2p_complex ER Glycan trimming III (YPL060W_ERNG_FLIII_NG_sec_Rot2p_complex)
   H2O + YPL060W_G1M9 => D-glucose + YPL060W_M9  (endoplasmic reticulum)

17754. YPL060W_ERNG_FLIV_NG_Mns1p_complex ER demanosylation I (YPL060W_ERNG_FLIV_NG_sec_Mns1p_complex)
   H2O + YPL060W_M9 => D-mannose + YPL060W_M8  (endoplasmic reticulum)

17755. YPL060W_M8_COPII_TransM_ERGL1B_sec_Sec12p_Sar1p_Sec23p_Sec24p_Bet1p_Bos1p_complex Pre budding complex forming for soluble proteins (YPL060W_COPII_TransM_ERGL1B_sec_Sec12p_Sar1p_Sec23p_Sec24p_Bet1p_Bos1p_complex)
   H2O + GTP + YPL060W_M8 => H+ + phosphate + GDP + YPL060W_M8_COP_coated  (endoplasmic reticulum)

17756. YPL060W M9 ERAD misfold sec Kar2p complex (YPL060W_misfold_ERAD_sec_Kar2p_complex)
   10 H2O + 10 ATP + YPL060W_M9 => 10 H+ + 10 phosphate + 10 ADP + YPL060W_M9_misf  (endoplasmic reticulum)

17757. YPL060W M9 ERAD2B (YPL060W_ERAD2B)
   YPL060W_M9_misf => YPL060W_M9_misf_G1  (endoplasmic reticulum)

17758. YPL060W_M9_ER demanosylation_s_ERAD3A_sec_Mns1p_complex (YPL060W_ERAD3A_sec_Mns1p_complex)
   H2O + YPL060W_M9_misf_G1 => D-mannose + YPL060W_M9_misf_G2  (endoplasmic reticulum)

17759. YPL060W_M9_ERNG_FL_NG_Htm1p_Pdi1P complex ER demanosylation (YPL060W_ERAD4A_sec_Mnl1p_Pdi1p_complex)
   H2O + YPL060W_M9_misf_G2 => D-mannose + YPL060W_M9_misf_G3  (endoplasmic reticulum)

17760. YPL060W M9 GPImisfoldII (YPL060W_ERAD5B)
   YPL060W_M9_misf_G3 => YPL060W_M9_misf_G4  (endoplasmic reticulum)

17761. YPL060W_M9_Survaliancecplx formation of misfoled protein_Yos9p_Hrd3p_Hrd1p_Usa1p_Der1p (YPL060W_ERADL_sec_Cue1p_Ubc6p_Ubc7p_Yos9p_Hrd1p_Hrd3p_Der1p_Usa1p_complex)
   YPL060W_M9_misf_G4 => YPL060W_M9_misf_G5  (endoplasmic reticulum)

17762. YPL060W M9 cycle accumulation (YPL060W_cycle_accumulation)
   YPL060W_M9_misf => YPL060W_M9_misf2  (endoplasmic reticulum)

17763. YPL060W M9 cycle accumulation sec acc kar2p complex (YPL060W_cycle_accumulation_sec_acc_Kar2p_complex)
   100 H2O + 100 ATP + YPL060W_M9_misf2 => 100 H+ + 100 phosphate + 100 ADP + YPL060W_M9_misfolding_acc  (endoplasmic reticulum)

17764. YPL061W folding into c (YPL061W_folding_c)
   YPL061W_peptide => YPL061W_folding  (cytoplasm)

17765. YPL061W Misfolding (YPL061W_misfold_c)
   YPL061W_folding => YPL061W_misfolding  (cytoplasm)

17766. YPL061W Misfolding (YPL061W_degradation_misfolding_c)
   YPL061W_misfolding => YPL061W_subunit  (cytoplasm)

17767. r_YPL061W_subunit_degradation
   650 H2O + 650 ATP + YPL061W_subunit => 650 H+ + 650 phosphate + 36 L-glutamate + 12 L-methionine + 44 L-alanine + 11 L-glutamine + 650 ADP + 27 L-aspartate + 45 L-glycine + 17 L-arginine + 27 L-asparagine + 24 L-serine + 7 L-cysteine + 4 L-histidine + 35 L-isoleucine + 21 L-proline + 37 L-threonine + 4 L-tryptophan + 16 L-tyrosine + 38 L-leucine + 37 L-lysine + 21 L-phenylalanine + 38 L-valine  (cytoplasm)

17768. YPL069C folding into c (YPL069C_folding_c)
   YPL069C_peptide => YPL069C_folding  (cytoplasm)

17769. YPL069C Misfolding (YPL069C_misfold_c)
   YPL069C_folding => YPL069C_misfolding  (cytoplasm)

17770. YPL069C Misfolding (YPL069C_degradation_misfolding_c)
   YPL069C_misfolding => YPL069C_subunit  (cytoplasm)

17771. r_YPL069C_subunit_degradation
   435 H2O + 435 ATP + YPL069C_subunit => 435 H+ + 435 phosphate + 20 L-glutamate + 11 L-methionine + 11 L-alanine + 15 L-glutamine + 435 ADP + 20 L-aspartate + 12 L-glycine + 12 L-arginine + 29 L-asparagine + 22 L-serine + 13 L-histidine + 33 L-isoleucine + 13 L-proline + 19 L-threonine + 2 L-tryptophan + 11 L-tyrosine + 51 L-leucine + 18 L-lysine + 13 L-phenylalanine + 11 L-valine  (cytoplasm)

17772. YPL076W signal peptide recognition (YPL076W_co_translation_TC_sec_SRPC_complex)
   YPL076W_peptide => YPL076W_translocate_1  (cytoplasm)

17773. YPL076W signal peptide recognition (YPL076W_co_translation_TC_sec_SRC_complex)
   YPL076W_translocate_1 => YPL076W_translocate_2  (cytoplasm)

17774. Biding of YPL076W-SRPC-SRC to the translocator SEC61C SRCPC and SRC dissociation (YPL076W_co_translation_TC_sec_SEC61C_complex)
   2 H2O + 2 GTP + YPL076W_translocate_2 => H+ + 2 phosphate + 2 GDP + YPL076W_translocate_3  (cytoplasm)

17775. Biding of YPL076W-SRPC-SRC to the translocator SEC61C alternative SRCPC and SRC dissociation (YPL076W_co_translation_TC_sec_SSH1C_complex)
   2 H2O + 2 GTP + YPL076W_translocate_2 => H+ + 2 phosphate + 2 GDP + YPL076W_translocate_3  (cytoplasm)

17776. YPL087W_Post_translation_PSTA_sec_RAC_complex
   YPL087W_peptide => YPL087W_translocate_1  (cytoplasm)

17777. YPL087W_Post_translation_PSTA_sec_Ssa1_Ydj1_Snl1_complex
   H2O + ATP + YPL087W_translocate_1 => H+ + phosphate + ADP + YPL087W_translocate_2  (cytoplasm)

17778. YPL087W_Post_translation_PSTA_sec_SEC61SEC63C_complex
   YPL087W_translocate_2 => YPL087W_translocate_3  (cytoplasm)

17779. YPL088W folding into c (YPL088W_folding_c)
   YPL088W_peptide => YPL088W_folding  (cytoplasm)

17780. YPL088W Misfolding (YPL088W_misfold_c)
   YPL088W_folding => YPL088W_misfolding  (cytoplasm)

17781. YPL088W Misfolding (YPL088W_degradation_misfolding_c)
   YPL088W_misfolding => YPL088W_subunit  (cytoplasm)

17782. r_YPL088W_subunit_degradation
   444 H2O + 444 ATP + YPL088W_subunit => 444 H+ + 444 phosphate + 29 L-glutamate + 11 L-methionine + 17 L-alanine + 12 L-glutamine + 444 ADP + 18 L-aspartate + 16 L-glycine + 19 L-arginine + 14 L-asparagine + 22 L-serine + 4 L-cysteine + 11 L-histidine + 27 L-isoleucine + 11 L-proline + 18 L-threonine + 5 L-tryptophan + 14 L-tyrosine + 35 L-leucine + 27 L-lysine + 13 L-phenylalanine + 20 L-valine  (cytoplasm)

17783. YPL091W_Post_translation_PSTA_sec_RAC_complex
   YPL091W_peptide => YPL091W_translocate_1  (cytoplasm)

17784. YPL091W_Post_translation_PSTA_sec_Ssa1_Ydj1_Snl1_complex
   H2O + ATP + YPL091W_translocate_1 => H+ + phosphate + ADP + YPL091W_translocate_2  (cytoplasm)

17785. YPL091W_Post_translation_PSTA_sec_SEC61SEC63C_complex
   YPL091W_translocate_2 => YPL091W_translocate_3  (cytoplasm)

17786. YPL092W signal peptide recognition (YPL092W_co_translation_TC_sec_SRPC_complex)
   YPL092W_peptide => YPL092W_translocate_1  (cytoplasm)

17787. YPL092W signal peptide recognition (YPL092W_co_translation_TC_sec_SRC_complex)
   YPL092W_translocate_1 => YPL092W_translocate_2  (cytoplasm)

17788. Biding of YPL092W-SRPC-SRC to the translocator SEC61C SRCPC and SRC dissociation (YPL092W_co_translation_TC_sec_SEC61C_complex)
   2 H2O + 2 GTP + YPL092W_translocate_2 => H+ + 2 phosphate + 2 GDP + YPL092W_translocate_3  (cytoplasm)

17789. Biding of YPL092W-SRPC-SRC to the translocator SEC61C alternative SRCPC and SRC dissociation (YPL092W_co_translation_TC_sec_SSH1C_complex)
   2 H2O + 2 GTP + YPL092W_translocate_2 => H+ + 2 phosphate + 2 GDP + YPL092W_translocate_3  (cytoplasm)

17790. YPL096C_A signal peptide recognition (YPL096C_A_co_translation_TC_sec_SRPC_complex)
   YPL096C_A_peptide => YPL096C_A_translocate_1  (cytoplasm)

17791. YPL096C_A signal peptide recognition (YPL096C_A_co_translation_TC_sec_SRC_complex)
   YPL096C_A_translocate_1 => YPL096C_A_translocate_2  (cytoplasm)